Vitamin B12 metabolism in Streptococcus mutans TCI 243
Subsystem of AGORA2 Streptococcus mutans TCI 243, a genome-scale metabolic model of Streptococcus mutans TCI 243, version 2.01. It holds 12 reactions and 2 genes.

1. Cobinamide adenyltransferase (CBIAT), EC 2.5.1.17
   ATP + Cobinamide + H+ <=> Adenosyl cobinamide + triphosphate(5-)  (cytosol)
   MetaNetX MNXR81868

2. Adenosyl cobinamide kinase (ADOCBIK), EC 2.7.1.156
   Adenosyl cobinamide + ATP => Adenosyl cobinamide phosphate + ADP + H+  (cytosol)
   MetaNetX MNXR81559

3. Adenosyl cobinamide phosphate guanyltransferase (ACBIPGT), EC 2.7.1.156
   Adenosyl cobinamide phosphate + GTP + H+ => Adenosine-GDP-cobinamide + Diphosphate  (cytosol)
   MetaNetX MNXR356

4. Adenosylcobalamin 5-phosphate synthase (ADOCBLS), EC 3.1.3.73
   Adenosine-GDP-cobinamide + N1-(alpha-D-ribosyl)-5,6-dimethylbenzimidazole => Adenosylcobalamin + GMP + H+  (cytosol)
   MetaNetX MNXR81563

5. precorrin-8X methylmutase (CPC8MM), EC 5.4.1.2
   cobalt-precorrin 8 <=> Cobyrinate  (cytosol)
   Genes: KAO_RS0104820 or WP_002262263.1
   MetaNetX MNXR82041

6. Oxygen Independent coproporphyrinogen-III oxidase (CPPPGO2), EC 1.3.99.22
   2 S-Adenosyl-L-methionine + Coproporphyrinogen III => 2 CO2 + 2 5-Deoxyadenosine + 2 L-methionine + Protoporphyrinogen IX  (cytosol)
   MetaNetX MNXR1273

7. protoporphyrinogen oxidase (anaerobic) (PPPGO3), EC 1.3.3.4
   3 Fumarate + Protoporphyrinogen IX => Protoporphyrin + 3 Succinate  (cytosol)
   MetaNetX MNXR69778

8. precorrin-8X methylmutase (PC8XM), EC 5.4.1.2
   H+ + Precorrin 8 => Hydrogenobyrinate  (cytosol)
   Genes: WP_002262263.1 or KAO_RS0104820
   MetaNetX MNXR83577

9. alpha-ribazole 5-phosphate phosphatase (RZ5PP), EC 3.1.3.-
   N1-(5-Phospho-alpha-D-ribosyl)-5,6-dimethylbenzimidazole + H2O => phosphate + N1-(alpha-D-ribosyl)-5,6-dimethylbenzimidazole  (cytosol)
   MetaNetX MNXR4671

10. uroporphyrinogen methyltransferase (UPP3MT), EC 2.1.1.107
   2 S-Adenosyl-L-methionine + Uroporphyrinogen III => 2 S-Adenosyl-L-homocysteine + dihydrosirohydrochlorin + H+  (cytosol)
   MetaNetX MNXR5286

11. sirohydrochlorin dehydrogenase (NAD) (SHCHD2), EC 1.3.1.76, 2.1.1.107
   dihydrosirohydrochlorin + NAD+ => H+ + NADH + sirohydrochlorin  (cytosol)
   MetaNetX MNXR69898

12. sirohydrochlorin ferrochelatase (SHCHF), EC 2.1.1.107, 1.3.1.76, 4.99.1.4
   Fe2+ + sirohydrochlorin => 3 H+ + Siroheme  (cytosol)
   MetaNetX MNXR69900